One subsystem of AGORA2 Streptococcus pneumoniae GA04216, a genome-scale metabolic model of Streptococcus pneumoniae GA04216, version 2.01: 8 reactions and 1 gene.

- H2O + Melibiose -> D-Galactose + D-glucose in the cytosol. a-galactosidase (melibiose) (EC 3.2.1.22), encoded by CN21_RS11705.
- H2O + Stachyose <-> D-Galactose + Raffinose in the cytosol. a-galactosidase (stachyose) (EC 3.2.1.22), encoded by CN21_RS11705.
- H2O + Raffinose -> D-Galactose + Sucrose in the cytosol. Raffinose galactohydrolase (EC 3.2.1.22), encoded by CN21_RS11705.
- H2O + Sucrose -> D-Fructose + D-glucose in the cytosol. sucrose hydrolyzing enzyme (EC 3.2.1.26), no gene assigned.
- 29 H2O + Chicory inulin -> 29 D-Fructose + D-glucose in the cytosol. Inulin degradation by beta-2->1-fructanase, no gene assigned.
- 2 H2O + Kestose (2 fru, 1 glc inulin-type fructo-oligosaccharide) -> 2 D-Fructose + D-glucose in the extracellular space. Beta-2-1 fructan degradation, extracellular (EC 3.2.1.65), no gene assigned.
- 4 H2O + Kestopentaose (4 fru, 1 glc inulin-type fructo-oligosaccharide) -> 4 D-Fructose + D-glucose in the extracellular space. Beta-2-1 fructan degradation, extracellular (EC 3.2.1.65), no gene assigned.
- 3 H2O + Kestotetraose (3 fru, 1 glc inulin-type fructo-oligosaccharide) -> 3 D-Fructose + D-glucose in the extracellular space. Beta-2-1 fructan degradation, extracellular (EC 3.2.1.65), no gene assigned.

Subsystem: Plant polysaccharide degradation